(S)-propane-1,2-diol degradation in Enterococcus faecalis
Subsystem of KB1 (AGStecher/OMM12-Resource), a genome-scale metabolic model of Enterococcus faecalis. It holds 19 reactions and 6 genes.

- NAD + Ethanol <=> H+ + NADH + Acetaldehyde in the cytosol. Ethanol:NAD+ oxidoreductase (EC 1.1.1.1), encoded by QQR11613_1.
- Phosphate + Propionyl-CoA <=> CoA + Propionyl phosphate in the cytosol. propanoyl-CoA:phosphate propanoyltransferase (EC 2.3.1.222), encoded by QQR11661_1.
- NAD + Glycerol <=> H+ + NADH + D-Glyceraldehyde in the cytosol. Glycerol:NAD+ oxidoreductase (EC 1.1.1.1), encoded by QQR11613_1 or QQR13436_1 or QQR13508_1.
- NAD + Retinol <=> H+ + NADH + Retinal in the cytosol. Retinol:NAD+ oxidoreductase (EC 1.1.1.1), encoded by QQR11613_1.
- H+ + NADH + Propanal <=> NAD + Optal in the cytosol. Propane-1,3-diol:NAD+ 1-oxidoreductase (EC 1.1.1.1), encoded by QQR11613_1.
- NAD + 2-phenylethanol <=> H+ + NADH + alpha-Tolualdehyde in the cytosol. Phenylethylalcohol:NAD+ oxidoreductase (EC 1.1.1.1), encoded by QQR11613_1.
- H+ + ATP + Isobutyrate <=> ADP + 2-Methylpropionyl phosphate in the cytosol. ATP:branched-chain-fatty-acid 1-phosphotransferase (EC 2.7.2.7, 2.7.2.1, 2.7.2.15, 2.7.2.14), encoded by QQR12275_1 or QQR12497_1.
- NAD + Tyrosol <=> H+ + NADH + 4-Hydroxyphenylacetaldehyde in the cytosol. 4-Hydroxyphenylethanol:NAD+ oxidoreductase (EC 1.1.1.1), encoded by QQR11613_1.
- NAD + 5beta-Cholestane-3alpha,7alpha,26-triol <=> H+ + NADH + 3alpha,7alpha-Dihydroxy-5beta-cholestan-26-al in the cytosol. rxn03282 (EC 1.1.1.1), encoded by QQR11613_1.
- NAD + 3,4-Dihydroxyphenylethyleneglycol <=> H+ + NADH + 3,4-Dihydroxymandelaldehyde in the cytosol. 3,4-Dihydroxyphenylethyleneglycol:NAD+ oxidoreductase (EC 1.1.1.1), encoded by QQR11613_1.
- NAD + Isoamyl alcohol <=> H+ + NADH + 3-Methylbutanal in the cytosol. 3-Methylbutanol:NAD(P) oxidoreductase (EC 1.1.1.1), encoded by QQR11613_1.
- NAD + 1-Naphthalenemethanol <=> H+ + NADH + 1-Naphthaldehyde in the cytosol. 1-hydroxymethylnaphthalene:NAD+ oxidoreductase (EC 1.1.1.1), encoded by QQR11613_1.
- NAD + (2-Naphthyl)methanol <=> H+ + NADH + 2-Naphthaldehyde in the cytosol. (2-naphthyl)methanol:NAD+ oxidoreductase (EC 1.1.1.1), encoded by QQR11613_1.
- H+ + NADH + Chloral hydrate => H2O + NAD + Trichloroethanol in the cytosol. Trichloroethanol:NAD+ oxidoreductase (EC 1.1.1.1), encoded by QQR11613_1.
- H+ + NADH + Aldophosphamide <=> NAD + Alcophosphamide in the cytosol. alcophosphamide:NAD+ oxidoreductase (EC 1.1.1.1), encoded by QQR11613_1.
- NAD + 2-Phenyl-1,3-propanediol monocarbamate <=> H+ + NADH + 3-Carbamoyl-2-phenylpropionaldehyde in the cytosol. 2-phenyl-1,3-propanediol monocarbamate:NAD+ oxidoreductase (EC 1.1.1.1), encoded by QQR11613_1.
- NAD + 4-Hydroxy-5-phenyltetrahydro-1,3-oxazin-2-one <=> H+ + NADH + 5-Phenyl-1,3-oxazinane-2,4-dione in the cytosol. 4-hydroxy-5-phenyltetrahydro-1,3-oxazin-2-one:NAD+ oxidoreductase (EC 1.1.1.1), encoded by QQR11613_1.
- NAD + trans-3-Chloro-2-propene-1-ol <=> H+ + NADH + 3-Chloroallyl aldehyde in the cytosol. trans-3-Chloro-2-propene-1-ol:NAD+ oxidoreductase (EC 1.1.1.1), encoded by QQR11613_1.
- NAD + cis-3-Chloro-2-propene-1-ol <=> H+ + NADH + cis-3-Chloroallyl aldehyde in the cytosol. cis-3-Chloro-2-propene-1-ol:NAD+ oxidoreductase (EC 1.1.1.1), encoded by QQR11613_1.

Genes: QQR11613_1, QQR11661_1, QQR13436_1, QQR13508_1, QQR12275_1, QQR12497_1